UTI89 (AuReMe/MeneVal): 1-butanol autotrophic biosynthesis (engineered)
Organism: an organism or community that the file does not name
5 reactions and 12 genes.

1. enolase
   2-phospho-D-glycerate <=> H2O + phosphoenolpyruvate  (cytosol)
   Genes: (UTI89_C1768) or (UTI89_C3148) or (UTI89_C4552)

2. pyruvate kinase I
   H+ + phosphoenolpyruvate + ADP => pyruvate + ATP  (cytosol)
   Genes: (UTI89_C2058) or (UTI89_C1868)

3. pyruvate dehydrogenase
   pyruvate + CoA + NAD+ => acetyl-CoA + CO2 + NADH  (cytosol)
   Genes: (UTI89_C0128) or (UTI89_C0127) or (UTI89_C0874)

4. 2,3-bisphosphoglycerate-independent phosphoglycerate mutase
   2-phospho-D-glycerate <=> 3-phospho-D-glycerate  (cytosol)
   Genes: (UTI89_C4157) or (UTI89_C0752) or (UTI89_C5168)

5. phosphoglycerate kinase
   3-phospho-D-glycerate + ATP <=> 3-phospho-D-glyceroyl phosphate + ADP  (cytosol)
   Genes: UTI89_C3309